Glycerophospholipid metabolism in Escherichia coli KTE175 (part 2 of 2)
Subsystem of AGORA2 Escherichia coli KTE175, a genome-scale metabolic model of Escherichia coli KTE175, version 2.01. It holds 204 reactions and 78 genes.

reaction | equation | compartment | EC | gene rule | PMID
isotetradecanoyl-glycerol-3-phosphate O-acyltransferase | Glycerol 3-phosphate + proton + fa1coa,Iso-C14:0 CoA Isotetradecanoyl-CoA -> 1-isotetradecanoyl-sn-glycerol 3-phosphate (12-methyl-tridecanoyl, iso-C14) + Coenzyme A | cytosol | 2.3.1.15 | (A135_RS23760 or WP_001272796.1) or (A135_RS04640 and A135_RS16135) | -
isotetradecanoyl-1-acylglycerol-3-phosphate O-acyltransferase | 1-isotetradecanoyl-sn-glycerol 3-phosphate (12-methyl-tridecanoyl, iso-C14) + fa1coa,Iso-C14:0 CoA Isotetradecanoyl-CoA -> Coenzyme A + proton + 1,2-diisotetradecanoyl-sn-glycerol 3-phosphate (12-methyl-tridecanoyl, iso-C14) | cytosol | 2.3.1.51 | A135_RS04880 or WP_000965712.1 | -
isotetradecanoyl-phosphatidate cytidylyltransferase | CTP + proton + 1,2-diisotetradecanoyl-sn-glycerol 3-phosphate (12-methyl-tridecanoyl, iso-C14) -> CDP-1,2-diisotetradecanoylglycerol (12-methyl-tridecanoyl, iso-C14) + Diphosphate | cytosol | 2.7.7.41 | A135_RS20445 or WP_000922441.1 | -
isotetradecanoyl-CDPdiacylglycerolsn-glycerol-3-phosphate 3-phosphatidyltransferase | CDP-1,2-diisotetradecanoylglycerol (12-methyl-tridecanoyl, iso-C14) + Glycerol 3-phosphate -> CMP + proton + Phosphatidylglycerophosphate (12-methyltridecanoyl, iso-C14) | cytosol | 2.7.8.5 | WP_001160187.1 or A135_RS11105 | -
isotetradecanoyl-Phosphatidylglycerophosphate phosphohydrolase | Water + Phosphatidylglycerophosphate (12-methyltridecanoyl, iso-C14) -> Phosphatidylglycerol (12-methyltridecanoyl, iso-C14) + hydrogenphosphate | cytosol | 3.1.3.27 | (WP_000154050.1 or A135_RS19205) or (A135_RS13545 or WP_001256526.1) | -
isotetradecanoyl-CDPdiacylglycerol-serine O-phosphatidyltransferase | CDP-1,2-diisotetradecanoylglycerol (12-methyl-tridecanoyl, iso-C14) + L-serine -> CMP + proton + Phosphatidylserine (12-methyl-tridecanoyl, iso-C14) | cytosol | 2.7.8.8 | A135_RS07515 | -
isotetradecanoyl-phosphatidylserine decarboxylase | proton + Phosphatidylserine (12-methyl-tridecanoyl, iso-C14) -> Carbon dioxide + Phosphatidylethanolamine (12-methyl-tridecanoyl, iso-C14) | cytosol | 4.1.1.65 | A135_RS22760 | -
isopentadecanoyl-glycerol-3-phosphate O-acyltransferase | Glycerol 3-phosphate + proton + fa3coa,Iso-C15:0 CoA Isopentadecanoyl-CoA -> 1-isopentadecanoyl-sn-glycerol 3-phosphate (13-methyl-tetradecanoyl, iso-C15) + Coenzyme A | cytosol | 2.3.1.15 | (A135_RS23760 or WP_001272796.1) or (A135_RS16135 and A135_RS04640) | -
isopentadecanoyl-1-acylglycerol-3-phosphate O-acyltransferase | 1-isopentadecanoyl-sn-glycerol 3-phosphate (13-methyl-tetradecanoyl, iso-C15) + fa3coa,Iso-C15:0 CoA Isopentadecanoyl-CoA -> Coenzyme A + proton + 1,2-diisopentadecanoyl-sn-glycerol 3-phosphate (13-methyl-tetradecanoyl, iso-C15) | cytosol | 2.3.1.51 | WP_000965712.1 or A135_RS04880 | -
isopentadecanoyl-phosphatidate cytidylyltransferase | CTP + proton + 1,2-diisopentadecanoyl-sn-glycerol 3-phosphate (13-methyl-tetradecanoyl, iso-C15) -> CDP-1,2-diisopentadecanoylglycerol (13-methyl-tetradecanoyl, iso-C15) + Diphosphate | cytosol | 2.7.7.41 | WP_000922441.1 or A135_RS20445 | -
isopentadecanoyl-CDPdiacylglycerolsn-glycerol-3-phosphate 3-phosphatidyltransferase | CDP-1,2-diisopentadecanoylglycerol (13-methyl-tetradecanoyl, iso-C15) + Glycerol 3-phosphate -> CMP + proton + Phosphatidylglycerophosphate (13-methyltetradecanoyl, iso-C15) | cytosol | 2.7.8.5 | A135_RS11105 or WP_001160187.1 | -
isopentadecanoyl-Phosphatidylglycerophosphate phosphohydrolase | Water + Phosphatidylglycerophosphate (13-methyltetradecanoyl, iso-C15) -> Phosphatidylglycerol (13-methyltetradecanoyl, iso-C15) + hydrogenphosphate | cytosol | 3.1.3.27 | (WP_000154050.1 or A135_RS19205) or (WP_001256526.1 or A135_RS13545) | -
isopentadecanoyl-CDPdiacylglycerol-serine O-phosphatidyltransferase | CDP-1,2-diisopentadecanoylglycerol (13-methyl-tetradecanoyl, iso-C15) + L-serine -> CMP + proton + Phosphatidylserine (13-methyl-tetradecanoyl, iso-C15) | cytosol | 2.7.8.8 | A135_RS07515 | -
isopentadecanoyl-phosphatidylserine decarboxylase | proton + Phosphatidylserine (13-methyl-tetradecanoyl, iso-C15) -> Carbon dioxide + Phosphatidylethanolamine (13-methyl-tetradecanoyl, iso-C15) | cytosol | 4.1.1.65 | A135_RS22760 | -
isohexadecanoyl-glycerol-3-phosphate O-acyltransferase | Glycerol 3-phosphate + proton + fa6coa,Iso-C16:0 CoA Isohexadecanoyl-CoA -> 1-isohexadecanoyl-sn-glycerol 3-phosphate (14-methyl-pentadecanoyl, iso-C16) + Coenzyme A | cytosol | 2.3.1.15 | (WP_001272796.1 or A135_RS23760) or (A135_RS16135 and A135_RS04640) | -
isohexadecanoyl-1-acylglycerol-3-phosphate O-acyltransferase | 1-isohexadecanoyl-sn-glycerol 3-phosphate (14-methyl-pentadecanoyl, iso-C16) + fa6coa,Iso-C16:0 CoA Isohexadecanoyl-CoA -> Coenzyme A + proton + 1,2-diisohexadecanoyl-sn-glycerol 3-phosphate (14-methyl-pentadecanoyl, iso-C16) | cytosol | 2.3.1.51 | A135_RS04880 or WP_000965712.1 | -
isohexadecanoyl-phosphatidate cytidylyltransferase | CTP + proton + 1,2-diisohexadecanoyl-sn-glycerol 3-phosphate (14-methyl-pentadecanoyl, iso-C16) -> CDP-1,2-diisohexadecanoylglycerol (14-methyl-pentadecanoyl, iso-C16) + Diphosphate | cytosol | 2.7.7.41 | A135_RS20445 or WP_000922441.1 | -
isohexadecanoyl-CDPdiacylglycerolsn-glycerol-3-phosphate 3-phosphatidyltransferase | CDP-1,2-diisohexadecanoylglycerol (14-methyl-pentadecanoyl, iso-C16) + Glycerol 3-phosphate -> CMP + proton + Phosphatidylglycerophosphate (14-methylpentadecanoyl, iso-C16) | cytosol | 2.7.8.5 | WP_001160187.1 or A135_RS11105 | -
isohexadecanoyl-Phosphatidylglycerophosphate phosphohydrolase | Water + Phosphatidylglycerophosphate (14-methylpentadecanoyl, iso-C16) -> Phosphatidylglycerol (14-methylpentadecanoyl, iso-C16) + hydrogenphosphate | cytosol | 3.1.3.27 | (A135_RS19205 or WP_000154050.1) or (WP_001256526.1 or A135_RS13545) | -
isohexadecanoyl-CDPdiacylglycerol-serine O-phosphatidyltransferase | CDP-1,2-diisohexadecanoylglycerol (14-methyl-pentadecanoyl, iso-C16) + L-serine -> CMP + proton + Phosphatidylserine (14-methyl-pentadecanoyl, iso-C16) | cytosol | 2.7.8.8 | A135_RS07515 | -
isohexadecanoyl-phosphatidylserine decarboxylase | proton + Phosphatidylserine (14-methyl-pentadecanoyl, iso-C16) -> Carbon dioxide + Phosphatidylethanolamine (14-methyl-pentadecanoyl, iso-C16) | cytosol | 4.1.1.65 | A135_RS22760 | -
isoheptadecanoyl-glycerol-3-phosphate O-acyltransferase | Glycerol 3-phosphate + fa11coa, Iso-C17:0 CoA Isoheptadecanoyl-CoA -> 1-isoheptadecanoyl-sn-glycerol 3-phosphate (15-methyl-hexadecanoyl, iso-C17) + Coenzyme A | cytosol | 2.3.1.15 | (WP_001272796.1 or A135_RS23760) or (A135_RS04640 and A135_RS16135) | -
isoheptadecanoyl-1-acylglycerol-3-phosphate O-acyltransferase | 1-isoheptadecanoyl-sn-glycerol 3-phosphate (15-methyl-hexadecanoyl, iso-C17) + fa11coa, Iso-C17:0 CoA Isoheptadecanoyl-CoA -> Coenzyme A + 1,2-diisoheptadecanoyl-sn-glycerol 3-phosphate (15-methyl-hexadecanoyl, iso-C17) | cytosol | 2.3.1.51 | WP_000965712.1 or A135_RS04880 | -
isoheptadecanoyl-phosphatidate cytidylyltransferase | CTP + proton + 1,2-diisoheptadecanoyl-sn-glycerol 3-phosphate (15-methyl-hexadecanoyl, iso-C17) -> CDP-1,2-diisoheptadecanoylglycerol (15-methyl-hexadecanoyl, iso-C17) + Diphosphate | cytosol | 2.7.7.41 | WP_000922441.1 or A135_RS20445 | -
isoheptadecanoyl-CDPdiacylglycerolsn-glycerol-3-phosphate 3-phosphatidyltransferase | CDP-1,2-diisoheptadecanoylglycerol (15-methyl-hexadecanoyl, iso-C17) + Glycerol 3-phosphate -> CMP + proton + Phosphatidylglycerophosphate (15-methyl-hexadecanoyl, iso-C17) | cytosol | 2.7.8.5 | A135_RS11105 or WP_001160187.1 | -
isoheptadecanoyl-Phosphatidylglycerophosphate phosphohydrolase | Water + Phosphatidylglycerophosphate (15-methyl-hexadecanoyl, iso-C17) -> Phosphatidylglycerol (15-methyl-hexadecanoyl, iso-C17) + hydrogenphosphate | cytosol | 3.1.3.27 | (WP_000154050.1 or A135_RS19205) or (A135_RS13545 or WP_001256526.1) | -
isoheptadecanoyl-CDPdiacylglycerol-serine O-phosphatidyltransferase | CDP-1,2-diisoheptadecanoylglycerol (15-methyl-hexadecanoyl, iso-C17) + L-serine -> CMP + proton + Phosphatidylserine (15-methyl-hexadecanoyl, iso-C17) | cytosol | 2.7.8.8 | A135_RS07515 | -
isoheptadecanoyl-phosphatidylserine decarboxylase | proton + Phosphatidylserine (15-methyl-hexadecanoyl, iso-C17) -> Carbon dioxide + Phosphatidylethanolamine (15-methyl-hexadecanoyl, iso-C17) | cytosol | 4.1.1.65 | A135_RS22760 | -
Glycerol-3-Phosphate Dehydrogenase (NAD) | Glycerol 3-phosphate + Nicotinamide adenine dinucleotide <-> Dihydroxyacetone phosphate + proton + Nicotinamide adenine dinucleotide - reduced | cytosol | 1.1.1.94 | A135_RS01935 or A135_RS01935 | -
Alkaline Phosphatase | Dihydroxyacetone phosphate + Water -> glycerone + hydrogenphosphate | cytosol | 3.1.3.1 | (A135_RS19390 or WP_001295821.1) or WP_000114251.1 | -
Acyl-CoA:glycerone-phosphate O-acyltransferase | Acyl coenzyme A + Dihydroxyacetone phosphate <-> 1-acylglycerone 3-phosphate(2-) + Coenzyme A + proton | cytosol | - | WP_001122786.1 or A135_RS23930 | -
glycerol-3-phosphate dehydrogenase (NADP) | Glycerol 3-phosphate + Nicotinamide adenine dinucleotide phosphate -> Dihydroxyacetone phosphate + proton + Nicotinamide adenine dinucleotide phosphate - reduced | cytosol | 1.1.1.94 | A135_RS01935 or A135_RS01935 | -
glycerol-3-phosphate dehydrogenase (ubiquinone-8) | Glycerol 3-phosphate + Ubiquinone-8 -> Dihydroxyacetone phosphate + Ubiquinol-8 | cytosol | 1.1.99.5 | WP_000448164.1 | -
glycerol-3-phosphate dehydrogenase (menaquinone-8) | Glycerol 3-phosphate + Menaquinone 8 -> Dihydroxyacetone phosphate + Menaquinol 8 | cytosol | 1.1.99.5 | A135_RS02905 or ((A135_RS09325 or WP_001209934.1) and A135_RS09330) | -
glycerol-3-phosphate dehydrogenase (demethylmenaquinone-8) | 2-Demethylmenaquinone 8 + Glycerol 3-phosphate -> 2-Demethylmenaquinol 8 + Dihydroxyacetone phosphate | cytosol | 1.1.99.5 | A135_RS02905 or (A135_RS09330 and (WP_001209934.1 or A135_RS09325)) | -
glycerol 3 phosphate dehydrogenase FAD irreversible | Flavin adenine dinucleotide oxidized + Glycerol 3-phosphate -> Dihydroxyacetone phosphate + Flavin adenine dinucleotide reduced | cytosol | - | (WP_001209934.1 or A135_RS09325) or A135_RS02905 or A135_RS09330 or WP_000448164.1 | -
Phosphatidylserine syntase (n-C14:0) | CDP-1,2-ditetradecanoylglycerol + L-serine -> CMP + proton + phosphatidylserine (ditetradecanoyl, n-C14:0) | cytosol | 2.7.8.8 | A135_RS07515 | -
Phosphatidylserine decarboxylase (n-C14:0) | proton + phosphatidylserine (ditetradecanoyl, n-C14:0) -> Carbon dioxide + phosphatidylethanolamine (ditetradecanoyl, n-C14:0) | cytosol | 4.1.1.65 | A135_RS22760 | -
N-Acyl-L-amino-acid amidohydrolase | N-Acyl-L-amino acid + Water <-> R total + proton + L-2-Amino acid | cytosol | - | WP_001277795.1 | -
6-carboxyhexanoate-CoA ligase | ATP + Coenzyme A + Pimelate -> AMP + Pimeloyl-CoA + Diphosphate | cytosol | 6.2.1.14 | - | -
diacylglycerol kinase (n-C12:0) | 1,2-Diacyl-sn-glycerol (didodecanoyl, n-C12:0) + ATP -> ADP + proton + 1,2-didodecanoyl-sn-glycerol 3-phosphate | cytosol | 2.7.1.107 | WP_000002899.1 or A135_RS23755 | -
diacylglycerol kinase (n-C14:0) | 1,2-Diacyl-sn-glycerol (ditetradecanoyl, n-C14:0) + ATP -> ADP + proton + 1,2-ditetradecanoyl-sn-glycerol 3-phosphate | cytosol | 2.7.1.107 | A135_RS23755 or WP_000002899.1 | -
diacylglycerol kinase (n-C14:1) | 1,2-Diacyl-sn-glycerol (ditetradec-7-enoyl, n-C14:1) + ATP -> ADP + proton + 1,2-ditetradec-7-enoyl-sn-glycerol 3-phosphate | cytosol | 2.7.1.107 | A135_RS23755 or WP_000002899.1 | -
diacylglycerol kinase (n-C16:0) | 1,2-Diacyl-sn-glycerol (dihexadecanoyl, n-C16:0) + ATP -> ADP + proton + 1,2-dihexadecanoyl-sn-glycerol 3-phosphate | cytosol | 2.7.1.107 | WP_000002899.1 or A135_RS23755 | -
diacylglycerol kinase (n-C16:1) | 1,2-Diacyl-sn-glycerol (dihexadec-9-enoyl, n-C16:1) + ATP -> ADP + proton + 1,2-dihexadec-9-enoyl-sn-glycerol 3-phosphate | cytosol | 2.7.1.107 | WP_000002899.1 or A135_RS23755 | -
diacylglycerol kinase (n-C18:0) | 1,2-Diacyl-sn-glycerol (dioctadecanoyl, n-C18:0) + ATP -> ADP + proton + 1,2-dioctadecanoyl-sn-glycerol 3-phosphate | cytosol | 2.7.1.107 | A135_RS23755 or WP_000002899.1 | -
diacylglycerol kinase (n-C18:1) | 1,2-Diacyl-sn-glycerol (dioctadec-11-enoyl, n-C18:1) + ATP -> ADP + proton + 1,2-dioctadec-11-enoyl-sn-glycerol 3-phosphate | cytosol | 2.7.1.107 | WP_000002899.1 or A135_RS23755 | -
Ethanolamine-Phosphate Cytidylyltransferase | (2-Aminoethyl)phosphonate + CTP + proton -> CMP-2-aminoethylphosphonate + Diphosphate | cytosol | 2.7.7.14 | A135_RS18215 | -
Glycerophosphodiester Phosphodiesterase (Glycerophosphocholine) | sn-Glycero-3-phosphocholine + Water -> Choline + Glycerol 3-phosphate + proton | cytosol | 3.1.4.2, 3.1.4.46 | (WP_000073605.1 or WP_000779086.1 or A135_RS02800) or A135_RS09340 | -
Choline dehydrogenase (NADP) | Choline + Nicotinamide adenine dinucleotide phosphate <-> betaine aldehyde + proton + Nicotinamide adenine dinucleotide phosphate - reduced | cytosol | - | A135_RS22205 or WP_001058819.1 or A135_RS02025 or A135_RS18015 or WP_000645210.1 or A135_RS12925 or A135_RS19590 or WP_000061766.1 or WP_000864948.1 or A135_RS13730 or WP_000234742.1 or WP_000646085.1 | -
Phosphatidylcholine:Sterol O-Acyltransferase | cholesterol + Phosphatidylcholine -> lysophosphatidylcholine + cholesterol ester | cytosol | 2.3.1.43 | WP_000118852.1 or A135_RS17560 or WP_001546123.1 | -
Lysolecithin 2,3-acylmutase | 2-Acyl-Sn-Glycero-3-Phosphocholine <-> lysophosphatidylcholine | cytosol | - | WP_000071137.1 or A135_RS04105 | -
anteisoheptadecanoyl-Diacylglycerol kinase | 1,2-Dianteisoheptadecanoyl-sn-glycerol + ATP -> ADP + proton + 1,2-dianteisoheptadecanoyl-sn-glycerol 3-phosphate (14-methyl-hexadecanoyl, anteiso-C17) | cytosol | 2.7.1.107 | WP_000002899.1 or A135_RS23755 | -
anteisopentadecanoyl-Diacylglycerol kinase | 1,2-Dianteisopentadecanoyl-sn-glycerol + ATP -> ADP + proton + 1,2-dianteisopentadecanoyl-sn-glycerol 3-phosphate (12-methyl-tetradecanoyl, anteiso-C15) | cytosol | 2.7.1.107 | A135_RS23755 or WP_000002899.1 | -
isoheptadecanoyl-Diacylglycerol kinase | 1,2-Diisoheptadecanoyl-sn-glycerol + ATP -> ADP + proton + 1,2-diisoheptadecanoyl-sn-glycerol 3-phosphate (15-methyl-hexadecanoyl, iso-C17) | cytosol | 2.7.1.107 | A135_RS23755 or WP_000002899.1 | -
isohexadecanoyl-Diacylglycerol kinase | 1,2-Diisohexadecanoyl-sn-glycerol + ATP -> ADP + proton + 1,2-diisohexadecanoyl-sn-glycerol 3-phosphate (14-methyl-pentadecanoyl, iso-C16) | cytosol | 2.7.1.107 | A135_RS23755 or WP_000002899.1 | -
isopentadecanoyl-Diacylglycerol kinase | 1,2-Diisopentadecanoyl-sn-glycerol + ATP -> ADP + proton + 1,2-diisopentadecanoyl-sn-glycerol 3-phosphate (13-methyl-tetradecanoyl, iso-C15) | cytosol | 2.7.1.107 | A135_RS23755 or WP_000002899.1 | -
isotetradecanoyl-Diacylglycerol kinase | 1,2-Diisotetradecanoyl-sn-glycerol + ATP -> ADP + proton + 1,2-diisotetradecanoyl-sn-glycerol 3-phosphate (12-methyl-tridecanoyl, iso-C14) | cytosol | 2.7.1.107 | A135_RS23755 or WP_000002899.1 | -
Lysophospholipase L1 (2-acylglycerophosphoethanolamine, n-C12:0) | 1-Acyl-sn-glycero-3-phosphoethanolamine (n-C12:0) + Water -> laurate + sn-Glycero-3-phosphoethanolamine + proton | cytosol | 3.1.1.5 | A135_RS00825 or WP_000487669.1 | -
Glycerophosphodiester phosphodiesterase (Glycerophosphoethanolamine) | sn-Glycero-3-phosphoethanolamine + Water -> Ethanolamine + Glycerol 3-phosphate + proton | cytosol | 3.1.4.46 | (A135_RS02800 or WP_000779086.1 or WP_000073605.1) or A135_RS09340 | -
Lysophospholipase L1 (2-acylglycerophosphoethanolamine, n-C14:0) | 1-Acyl-sn-glycero-3-phosphoethanolamine (n-C14:0) + Water -> sn-Glycero-3-phosphoethanolamine + proton + tetradecanoate (n-C14:0) | cytosol | 3.1.1.5 | WP_000487669.1 or A135_RS00825 | -
Lysophospholipase L1 (2-acylglycerophosphoethanolamine, n-C14:1) | 1-Acyl-sn-glycero-3-phosphoethanolamine (n-C14:1) + Water -> sn-Glycero-3-phosphoethanolamine + proton + tetradecenoate (n-C14:1) | cytosol | 3.1.1.5 | A135_RS00825 or WP_000487669.1 | -
Lysophospholipase L1 (2-acylglycerophosphoethanolamine, n-C16:0) | 1-Acyl-sn-glycero-3-phosphoethanolamine (n-C16:0) + Water -> sn-Glycero-3-phosphoethanolamine + proton + Hexadecanoate (n-C16:0) | cytosol | 3.1.1.5 | WP_000487669.1 or A135_RS00825 | -
Lysophospholipase L1 (2-acylglycerophosphoethanolamine, n-C16:1) | 1-Acyl-sn-glycero-3-phosphoethanolamine (n-C16:1) + Water -> sn-Glycero-3-phosphoethanolamine + proton + Hexadecenoate (n-C16:1) | cytosol | 3.1.1.5 | A135_RS00825 or WP_000487669.1 | -
Lysophospholipase L1 (2-acylglycerophosphoethanolamine, n-C18:0) | 1-Acyl-sn-glycero-3-phosphoethanolamine (n-C18:0) + Water -> sn-Glycero-3-phosphoethanolamine + proton + octadecanoate (n-C18:0) | cytosol | 3.1.1.5 | A135_RS00825 or WP_000487669.1 | -
Lysophospholipase L1 (2-acylglycerophosphoethanolamine, n-C18:1) | 1-Acyl-sn-glycero-3-phosphoethanolamine (n-C18:1) + Water -> sn-Glycero-3-phosphoethanolamine + proton + octadecenoate (n-C18:1) | cytosol | 3.1.1.5 | A135_RS00825 or WP_000487669.1 | -
Lysophospholipase L1 (2-acylglycerophosphoglycerol, n-C12:0) | 1-Acyl-sn-glycero-3-phosphoglycerol (n-C12:0) + Water -> laurate + Glycerophosphoglycerol + proton | cytosol | 3.1.1.5 | A135_RS00825 or WP_000487669.1 | -
Glycerophosphodiester phosphodiesterase (Glycerophosphoglycerol) | Glycerophosphoglycerol + Water -> Glycerol 3-phosphate + Glycerol + proton | cytosol | 3.1.4.46 | (WP_000779086.1 or A135_RS02800 or WP_000073605.1) or A135_RS09340 | -
Lysophospholipase L1 (2-acylglycerophosphoglycerol, n-C14:0) | 1-Acyl-sn-glycero-3-phosphoglycerol (n-C14:0) + Water -> Glycerophosphoglycerol + proton + tetradecanoate (n-C14:0) | cytosol | 3.1.1.5 | A135_RS00825 or WP_000487669.1 | -
Lysophospholipase L1 (2-acylglycerophosphoglycerol, n-C14:1) | 1-Acyl-sn-glycero-3-phosphoglycerol (n-C14:1) + Water -> Glycerophosphoglycerol + proton + tetradecenoate (n-C14:1) | cytosol | 3.1.1.5 | A135_RS00825 or WP_000487669.1 | -
Lysophospholipase L1 (2-acylglycerophosphoglycerol, n-C16:0) | 1-Acyl-sn-glycero-3-phosphoglycerol (n-C16:0) + Water -> Glycerophosphoglycerol + proton + Hexadecanoate (n-C16:0) | cytosol | 3.1.1.5 | A135_RS00825 or WP_000487669.1 | -
Lysophospholipase L1 (2-acylglycerophosphoglycerol, n-C16:1) | 1-Acyl-sn-glycero-3-phosphoglycerol (n-C16:1) + Water -> Glycerophosphoglycerol + proton + Hexadecenoate (n-C16:1) | cytosol | 3.1.1.5 | A135_RS00825 or WP_000487669.1 | -
Lysophospholipase L1 (2-acylglycerophosphoglycerol, n-C18:0) | 1-Acyl-sn-glycero-3-phosphoglycerol (n-C18:0) + Water -> Glycerophosphoglycerol + proton + octadecanoate (n-C18:0) | cytosol | 3.1.1.5 | WP_000487669.1 or A135_RS00825 | -
Lysophospholipase L1 (2-acylglycerophosphoglycerol, n-C18:1) | 1-Acyl-sn-glycero-3-phosphoglycerol (n-C18:1) + Water -> Glycerophosphoglycerol + proton + octadecenoate (n-C18:1) | cytosol | 3.1.1.5 | A135_RS00825 or WP_000487669.1 | -
Lysophospholipase L2 (2-acylglycerophosphotidate, n-C12:0) | 2-dodecanoyl-sn-glycerol 3-phosphate + Water -> laurate + Glycerol 3-phosphate + 2 proton | cytosol | 3.1.1.5 | WP_000487669.1 or A135_RS00825 | -
Lysophospholipase L2 (2-acylglycerophosphotidate, n-C14:0) | 2-tetradecanoyl-sn-glycerol 3-phosphate + Water -> Glycerol 3-phosphate + 2 proton + tetradecanoate (n-C14:0) | cytosol | 3.1.1.5 | A135_RS00825 or WP_000487669.1 | -
Lysophospholipase L2 (2-acylglycerophosphotidate, n-C14:1) | 2-tetradec-7-enoyl-sn-glycerol 3-phosphate + Water -> Glycerol 3-phosphate + 2 proton + tetradecenoate (n-C14:1) | cytosol | 3.1.1.5 | A135_RS00825 or WP_000487669.1 | -
Lysophospholipase L2 (2-acylglycerophosphotidate, n-C16:0) | 2-hexadecanoyl-sn-glycerol 3-phosphate + Water -> Glycerol 3-phosphate + 2 proton + Hexadecanoate (n-C16:0) | cytosol | 3.1.1.5 | A135_RS00825 or WP_000487669.1 | -
Lysophospholipase L2 (2-acylglycerophosphotidate, n-C16:1) | 2-hexadec-9-enoyl-sn-glycerol 3-phosphate + Water -> Glycerol 3-phosphate + 2 proton + Hexadecenoate (n-C16:1) | cytosol | 3.1.1.5 | A135_RS00825 or WP_000487669.1 | -
Lysophospholipase L2 (2-acylglycerophosphotidate, n-C18:0) | 2-octadecanoyl-sn-glycerol 3-phosphate + Water -> Glycerol 3-phosphate + 2 proton + octadecanoate (n-C18:0) | cytosol | 3.1.1.5 | A135_RS00825 or WP_000487669.1 | -
Lysophospholipase L2 (2-acylglycerophosphotidate, n-C18:1) | 2-octadec-11-enoyl-sn-glycerol 3-phosphate + Water -> Glycerol 3-phosphate + 2 proton + octadecenoate (n-C18:1) | cytosol | 3.1.1.5 | WP_000487669.1 or A135_RS00825 | -
Lysophospholipase L2 (2-acylglycerophosphoethanolamine, n-C12:0) | 2-Acyl-sn-glycero-3-phosphoethanolamine (n-C12:0) + Water -> laurate + sn-Glycero-3-phosphoethanolamine + proton | cytosol | 3.1.1.5 | A135_RS00825 or WP_000487669.1 | -
Lysophospholipase L2 (2-acylglycerophosphoethanolamine, n-C14:0) | 2-Acyl-sn-glycero-3-phosphoethanolamine (n-C14:0) + Water -> sn-Glycero-3-phosphoethanolamine + proton + tetradecanoate (n-C14:0) | cytosol | 3.1.1.5 | WP_000487669.1 or A135_RS00825 | -
Lysophospholipase L2 (2-acylglycerophosphoethanolamine, n-C14:1) | 2-Acyl-sn-glycero-3-phosphoethanolamine (n-C14:1) + Water -> sn-Glycero-3-phosphoethanolamine + proton + tetradecenoate (n-C14:1) | cytosol | 3.1.1.5 | A135_RS00825 or WP_000487669.1 | -
Lysophospholipase L2 (2-acylglycerophosphoethanolamine, n-C16:0) | 2-Acyl-sn-glycero-3-phosphoethanolamine (n-C16:0) + Water -> sn-Glycero-3-phosphoethanolamine + proton + Hexadecanoate (n-C16:0) | cytosol | 3.1.1.5 | WP_000487669.1 or A135_RS00825 | -
Lysophospholipase L2 (2-acylglycerophosphoethanolamine, n-C16:1) | 2-Acyl-sn-glycero-3-phosphoethanolamine (n-C16:1) + Water -> sn-Glycero-3-phosphoethanolamine + proton + Hexadecenoate (n-C16:1) | cytosol | 3.1.1.5 | WP_000487669.1 or A135_RS00825 | -
Lysophospholipase L2 (2-acylglycerophosphoethanolamine, n-C18:0) | 2-Acyl-sn-glycero-3-phosphoethanolamine (n-C18:0) + Water -> sn-Glycero-3-phosphoethanolamine + proton + octadecanoate (n-C18:0) | cytosol | 3.1.1.5 | A135_RS00825 or WP_000487669.1 | -
Lysophospholipase L2 (2-acylglycerophosphoethanolamine, n-C18:1) | 2-Acyl-sn-glycero-3-phosphoethanolamine (n-C18:1) + Water -> sn-Glycero-3-phosphoethanolamine + proton + octadecenoate (n-C18:1) | cytosol | 3.1.1.5 | WP_000487669.1 or A135_RS00825 | -
Lysophospholipase L2 (2-acylglycerophosphoglycerol, n-C12:0) | 2-Acyl-sn-glycero-3-phosphoglycerol (n-C12:0) + Water -> laurate + Glycerophosphoglycerol + proton | cytosol | 3.1.1.5 | WP_000487669.1 or A135_RS00825 | -
Lysophospholipase L2 (2-acylglycerophosphoglycerol, n-C14:0) | 2-Acyl-sn-glycero-3-phosphoglycerol (n-C14:0) + Water -> Glycerophosphoglycerol + proton + tetradecanoate (n-C14:0) | cytosol | 3.1.1.5 | WP_000487669.1 or A135_RS00825 | -
Lysophospholipase L2 (2-acylglycerophosphoglycerol, n-C14:1) | 2-Acyl-sn-glycero-3-phosphoglycerol (n-C14:1) + Water -> Glycerophosphoglycerol + proton + tetradecenoate (n-C14:1) | cytosol | 3.1.1.5 | A135_RS00825 or WP_000487669.1 | -
Lysophospholipase L2 (2-acylglycerophosphoglycerol, n-C16:0) | 2-Acyl-sn-glycero-3-phosphoglycerol (n-C16:0) + Water -> Glycerophosphoglycerol + proton + Hexadecanoate (n-C16:0) | cytosol | 3.1.1.5 | WP_000487669.1 or A135_RS00825 | -
Lysophospholipase L2 (2-acylglycerophosphoglycerol, n-C16:1) | 2-Acyl-sn-glycero-3-phosphoglycerol (n-C16:1) + Water -> Glycerophosphoglycerol + proton + Hexadecenoate (n-C16:1) | cytosol | 3.1.1.5 | A135_RS00825 or WP_000487669.1 | -
Lysophospholipase L2 (2-acylglycerophosphoglycerol, n-C18:0) | 2-Acyl-sn-glycero-3-phosphoglycerol (n-C18:0) + Water -> Glycerophosphoglycerol + proton + octadecanoate (n-C18:0) | cytosol | 3.1.1.5 | WP_000487669.1 or A135_RS00825 | -
Lysophospholipase L2 (2-acylglycerophosphoglycerol, n-C18:1) | 2-Acyl-sn-glycero-3-phosphoglycerol (n-C18:1) + Water -> Glycerophosphoglycerol + proton + octadecenoate (n-C18:1) | cytosol | 3.1.1.5 | A135_RS00825 or WP_000487669.1 | -
Serine-phosphoethanolamine ethanolaminephosphohydrolase | Water + Serine phosphoethanolamine <-> O-phosphonatoethanaminium(1-) + proton + L-serine | cytosol | - | A135_RS0124750 or A135_RS04780 | -
Phosphoethanolamine Cytidyltransferase | CTP + O-phosphonatoethanaminium(1-) + proton -> CDP-ethanolamine(1-) + Diphosphate | cytosol | 2.7.7.14 | A135_RS18215 | -
Alkyl Acylglycerol Phosphoethanolamine Transferase | 1-alkyl 2-acylglycerol + CDP-ethanolamine(1-) + proton -> 1-alkyl 2-acylglycerol 3-phosphoethanolamine + CMP + Water | cytosol | - | A135_RS20910 or WP_000964131.1 | -
S-Adenosyl-L-Methionine:Ethanolamine-Phosphate N-Methyltransferase | S-Adenosyl-L-methionine + O-phosphonatoethanaminium(1-) <-> N-methylethanolaminium phosphate(1-) + S-Adenosyl-L-homocysteine + proton | cytosol | 2.1.1.103 | WP_000139092.1 | -
CTP:N-methylethanolamine-phosphate cytidylyltransferase | N-methylethanolaminium phosphate(1-) + CTP + proton <-> CDP-N-methylethanolamine + Diphosphate | cytosol | - | A135_RS05240 or WP_000246149.1 or WP_001546116.1 or A135_RS06790 | -